AGORA2 Escherichia coli BL21: Fructose and mannose metabolism
Organism: Escherichia coli BL21
17 reactions and 16 genes.

reaction | equation | compartment | EC | gene rule | PMID
D-Fructose 1-Phosphate D-Glyceraldehyde-3-Phosphate-Lyase | D-Fructose 1-phosphate <-> Dihydroxyacetone phosphate + D-Glyceraldehyde | cytosol | 4.1.2.13 | SR36_RS14205 | -
Rhamnulose-1-phosphate aldolase | L-Rhamnulose 1-phosphate <-> Dihydroxyacetone phosphate + (S)-lactaldehyde | cytosol | 4.1.2.19 | SR36_RS19650 | -
L-fucose isomerase | L-fucose <-> L-fuculose | cytosol | 5.3.1.25 | SR36_RS13635 | -
L-fuculokinase | ATP + L-fuculose -> ADP + L-Fuculose 1-phosphate + proton | cytosol | 2.7.1.51 | SR36_RS13640 | -
Hexokinase (D-Mannose:ATP) | ATP + D-Mannose -> ADP + proton + D-Mannose 6-phosphate | cytosol | 2.7.1.1, 2.7.1.7 | - | -
Mannose-6-Phosphate Isomerase | D-Mannose 6-phosphate <-> D-Fructose 6-phosphate | cytosol | 5.3.1.8 | SR36_RS08100 or SR36_RS10095 | -
mannitol-1-phosphate 5-dehydrogenase | D-Mannitol 1-phosphate + Nicotinamide adenine dinucleotide <-> D-Fructose 6-phosphate + proton + Nicotinamide adenine dinucleotide - reduced | cytosol | 1.1.1.17 | SR36_RS17865 | -
sorbitol-6-phosphate dehydrogenase | Nicotinamide adenine dinucleotide + D-Sorbitol 6-phosphate <-> D-Fructose 6-phosphate + proton + Nicotinamide adenine dinucleotide - reduced | cytosol | 1.1.1.140 | SR36_RS13140 | -
Phosphomannomutase | D-Mannose 1-phosphate <-> D-Mannose 6-phosphate | cytosol | 5.4.2.8 | SR36_RS09985 or SR36_RS10090 | -
Mannose-1-Phosphate Guanylyltransferase (GDP) | GDP + proton + D-Mannose 1-phosphate -> GDP-alpha-D-mannose(2-) + hydrogenphosphate | cytosol | 2.7.7.22 | SR36_RS10095 | -
GDP-D-Mannose Dehydratase | GDP-alpha-D-mannose(2-) -> GDP-4-dehydro-6-deoxy-alpha-D-mannose(2-) + Water | cytosol | 4.2.1.47 | SR36_RS10115 | -
GDP-L-Fucose Synthase | GDP-4-dehydro-6-deoxy-alpha-D-mannose(2-) + proton + Nicotinamide adenine dinucleotide phosphate - reduced -> GDP-L-fucose(2-) + Nicotinamide adenine dinucleotide phosphate | cytosol | 1.1.1.271 | SR36_RS10110 | -
Alpha-galactosidase (EC 3.2.1.22) | Water + mannotriose (beta-1,4) <-> D-Galactose + Melibiose | cytosol | 3.2.1.22 | SR36_RS20805 | -
L-rhamnose isomerase | L-Rhamnose <-> L-Rhamnulose | cytosol | 5.3.1.14 | SR36_RS19655 | -
rhamnulokinase | ATP + L-Rhamnulose -> ADP + proton + L-Rhamnulose 1-phosphate | cytosol | 2.7.1.5 | SR36_RS19660 | -
xylose isomerase | D-glucose <-> D-Fructose | cytosol | 5.3.1.5 | SR36_RS17660 | -
Hexokinase (D-Fructose:ATP) | ATP + D-Fructose -> ADP + D-Fructose 6-phosphate + proton | cytosol | 2.7.1.1, 2.7.1.4 | - | -

Genes: SR36_RS14205, SR36_RS13635, SR36_RS13640, SR36_RS10110, SR36_RS10115, SR36_RS17865, SR36_RS10095, SR36_RS08100, SR36_RS20805, SR36_RS09985, SR36_RS10090, SR36_RS19655, SR36_RS19660, SR36_RS19650, SR36_RS13140, SR36_RS17660